Primary bile acid biosynthesis in Enterococcus faecium NRRL B-2354
Subsystem of Path2Models BMID000000142790, a genome-scale metabolic model of Enterococcus faecium NRRL B-2354. It holds 2 reactions and 2 genes.
The model assigns no subsystems; reactions are grouped by the KEGG pathway of their KEGG reaction, so a group may be only a fragment of its pathway. Arrows are two-way because the pipeline did not curate directions.

reaction | equation | compartment | EC | gene rule | PMID
MNXR5927_i: Glycocholate amidohydrolase | glycocholate + H2O <-> glycine + cholate | intracellular | 3.5.1.24 | M7W_1078 or M7W_1119 | -
MNXR35763_i: Taurocholate amidohydrolase | H2O + Taurocholate <-> taurine + cholate | intracellular | 3.5.1.24 | M7W_1078 or M7W_1119 | -

Genes: M7W_1078, M7W_1119